Thiamine metabolism in Bifidobacterium breve DPC 6330
Subsystem of AGORA2 Bifidobacterium breve DPC 6330, a genome-scale metabolic model of Bifidobacterium breve DPC 6330, version 2.01. It holds 14 reactions and 18 genes.

1. 4-amino-5-hydroxymethyl-2-methylpyrimidine synthetase (AHMMPS)
   5-amino-1-(5-phospho-D-ribosyl)imidazole + H2O -> 4-Amino-5-hydroxymethyl-2-methylpyrimidine + glycolaldehyde + 0.5 O2 + phosphate  (cytosol)
   Genes: ISE_RS0109505

2. hydroxymethylpyrimidine kinase (ATP) (HMPK1), EC 2.7.1.49
   4-Amino-5-hydroxymethyl-2-methylpyrimidine + ATP -> 4-Amino-2-methyl-5-phosphomethylpyrimidine + ADP + H+  (cytosol)
   Genes: ISE_RS0109515

3. phosphomethylpyrimidine kinase (PMPK), EC 2.7.4.7
   4-Amino-2-methyl-5-phosphomethylpyrimidine + ATP -> 2-Methyl-4-amino-5-hydroxymethylpyrimidine diphosphate + ADP  (cytosol)
   Genes: 1074482.3.1845_18.peg

4. thiamine-phosphate diphosphorylase (TMPPP), EC 2.5.1.3
   2-Methyl-4-amino-5-hydroxymethylpyrimidine diphosphate + 4-Methyl-5-(2-phosphoethyl)-thiazole + H+ -> Diphosphate + Thiamin monophosphate  (cytosol)

5. Thiamin Phosphatase (THMP), EC 3.1.3.1, 3.1.3.100, 3.1.3.2
   H2O + Thiamin monophosphate -> phosphate + Thiamin  (cytosol)

6. Thiamin Pyrophosphokinase (Ec 2.7.6.2) (TMDPK)
   ATP + Thiamin -> AMP + H+ + Thiamine diphosphate  (cytosol)
   Genes: ISE_RS0102200

7. thiaminase (TMN), EC 3.5.99.2
   H2O + Thiamin -> 4-Amino-5-hydroxymethyl-2-methylpyrimidine + 4-Methyl-5-(2-hydroxyethyl)-thiazole + H+  (cytosol)
   Genes: ISE_RS0109375 or (WP_019727456.1 or ISE_RS0104635 or ISE_RS0102120)

8. hydroxyethylthiazole kinase (HETZK), EC 2.7.1.50
   4-Methyl-5-(2-hydroxyethyl)-thiazole + ATP -> 4-Methyl-5-(2-phosphoethyl)-thiazole + ADP + H+  (cytosol)
   Genes: WP_016462426.1 or ISE_RS0109500

9. thiamine-phosphate kinase (TMPK), EC 2.7.4.16
   ATP + Thiamin monophosphate -> ADP + Thiamine diphosphate  (cytosol)

10. Thiamine-phosphate diphosphorylase (TMPPP_1)
   2-Methyl-4-amino-5-hydroxymethylpyrimidine diphosphate + 4-Methyl-5-[2-(phosphonooxy)ethyl]-1,3-thiazole-2-carboxylate + 2 H+ <-> CO2 + Diphosphate + Thiamin monophosphate  (cytosol)
   Genes: 1074482.3.1843_16_5.peg

11. 4-amino-2-methyl-5-phosphomethylpyrimidine synthetase (AMPMS2)
   5-amino-1-(5-phospho-D-ribosyl)imidazole + H2O + NAD+ -> 4-Amino-2-methyl-5-phosphomethylpyrimidine + 2 Formate + 3 H+ + NADH  (cytosol)

12. 4-amino-2-methyl-5-phosphomethylpyrimidine synthetase (AMPMS3)
   5-amino-1-(5-phospho-D-ribosyl)imidazole + S-Adenosyl-L-methionine -> 4-Amino-2-methyl-5-phosphomethylpyrimidine + carbon monoxide + 5-Deoxyadenosine + Formate + 2 H+ + L-methionine  (cytosol)
   Genes: 1074482.3.1843_16_5.peg

13. Thiazole synthase (DXYTST)
   1-deoxy-D-xylulose 5-phosphate + Iminoglycine + Thiocarboxy-[ThiS protein] <-> 2-[(2R,5Z)-2-Carboxy-4-methylthiazol-5(2H)-ylidene]ethyl phosphate + 2 H2O + H+ + [ThiS protein]  (cytosol)
   Genes: 1074482.3.1441.peg

14. thiazole phosphate synthesis (THZPSN)
   ATP + L-cysteine + 1-deoxy-D-xylulose 5-phosphate + L-tyrosine -> 4-Hydroxy-benzyl alcohol + 4-Methyl-5-(2-phosphoethyl)-thiazole + L-alanine + AMP + CO2 + H2O + H+ + Diphosphate  (cytosol)
   Genes: ISE_RS0107375 and unknown genes and ISE_RS0107370 and (WP_014483797.1 or ISE_RS0102270 or WP_003830609.1) and ISE_RS0107365

Genes: ISE_RS0109505, 1074482.3.1843_16_5.peg, 1074482.3.1441.peg, WP_016462426.1, ISE_RS0109500, ISE_RS0109515, 1074482.3.1845_18.peg, ISE_RS0107375, ISE_RS0107370, WP_014483797.1, ISE_RS0102270, WP_003830609.1, ISE_RS0107365, ISE_RS0102200, ISE_RS0109375, WP_019727456.1, ISE_RS0104635, ISE_RS0102120